One subsystem of Path2Models BMID000000141471, a genome-scale metabolic model of Streptococcus pseudopneumoniae (strain IS7493): 10 reactions and 4 genes.
The model assigns no subsystems; reactions are grouped by the KEGG pathway of their KEGG reaction, so a group may be only a fragment of its pathway. Arrows are two-way because the pipeline did not curate directions.

1. L-Isoleucine:oxygen oxidoreductase (deaminating), EC 1.4.3.2
   H2O + L-isoleucine zwitterion + dioxygen <=> NH4(+) + hydrogen peroxide + (S)-3-methyl-2-oxovalerate  (intracellular)
   Genes: SPPN_RS04290 [SPPN_04345]

2. L-Isoleucine:2-oxoglutarate aminotransferase, EC 2.6.1.42, 2.6.1.67
   2-oxoglutarate + L-isoleucine zwitterion <=> (S)-3-methyl-2-oxovalerate + L-glutamate  (intracellular)
   Genes: SPPN_RS04290 [SPPN_04345] or MetaCyc_GHLA_858_MONOMER

3. L-Valine:2-oxoglutarate aminotransferase, EC 2.6.1.42, 2.6.1.6
   3-methyl-2-oxobutanoate + L-glutamate <=> L-valine zwitterion + 2-oxoglutarate  (intracellular)
   Genes: SPPN_RS04290 [SPPN_04345] or SPPN_RS10110 [SPPN_10240] or MetaCyc_GHLA_858_MONOMER

4. L-Leucine:2-oxoglutarate aminotransferase, EC 2.6.1.42, 2.6.1.6, 2.6.1.67
   4-methyl-2-oxopentanoate + L-glutamate <=> L-leucine zwitterion + 2-oxoglutarate  (intracellular)
   Genes: SPPN_RS04290 [SPPN_04345] or MetaCyc_GHLA_858_MONOMER

5. L-3-amino-isobutanoate:2-oxoglutarate aminotransferase, EC 2.6.1.22
   2-oxoglutarate + (S)-3-aminoisobutyric acid zwitterion <=> L-glutamate + (S)-methylmalonate semialdehyde  (intracellular)

6. 3-Hydroxy-2-methylpropanoate:NAD+ oxidoreductase, EC 1.1.1.31, 1.1.1.35
   3-hydroxy-2-isobutyrate + NAD(+) <=> H(+) + NADH(2-) + (S)-methylmalonate semialdehyde  (intracellular)

7. L-leucine:NAD+ oxidoreductase (deaminating), EC 1.4.1.9
   H(+) + NADH(2-) + NH4(+) + 4-methyl-2-oxopentanoate <=> L-leucine zwitterion + H2O + NAD(+)  (intracellular)
   Genes: SPPN_RS04290 [SPPN_04345]

8. L-Valine:NAD+ oxidoreductase(deaminating), EC 1.4.1.23, 1.4.1.9
   H(+) + NADH(2-) + NH4(+) + 3-methyl-2-oxobutanoate <=> L-valine zwitterion + H2O + NAD(+)  (intracellular)
   Genes: SPPN_RS04290 [SPPN_04345] or SPPN_RS10110 [SPPN_10240]

9. acetyl-CoA:acetoacetyl-CoA C-acetyltransferase (thioester-hydrolysing, carboxymethyl-forming), EC 2.3.3.10, 4.1.3.5
   H(+) + CoA + (3S)-3-hydroxy-3-methylglutaryl-CoA(5-) <=> acetoacetyl-CoA(4-) + H2O + acetyl-CoA(4-)  (intracellular)
   Genes: SPPN_RS09005 [SPPN_09215]

10. (S)-3-hydroxy-3-methylglutaryl-CoA acetoacetate-lyase (acetyl-CoA-forming), EC 4.1.3.4
   acetoacetate + acetyl-CoA(4-) <=> (3S)-3-hydroxy-3-methylglutaryl-CoA(5-)  (intracellular)

Subsystem: Valine, leucine and isoleucine degradation